Amino acids and related molecules in Variovorax paradoxus 110B
Subsystem of EMBL GEMs Variovorax paradoxus 110B, a genome-scale metabolic model of Variovorax paradoxus 110B. It holds 10 reactions and 7 genes.
The model file names no subsystems; reactions are grouped by the subsystem or pathway that their identifiers have in BiGG, VMH, KEGG or MetaCyc, so a group may be only a fragment of its pathway.

reaction | equation | compartment | EC | gene rule | PMID
Acetylornithine deacetylase | N2-Acetyl-L-ornithine + H2O -> Acetate + L Ornithine | cytosol | 3.5.1.14, 3.5.1.16 | WP_019653691.1 | -
Ornithine carbamoyltransferase | Carbamoyl phosphate + L Ornithine <-> L-Citrulline + H+ + Phosphate | cytosol | 2.1.3.3 | - | -
Arginase | L-Arginine + H2O -> Urea + L Ornithine | cytosol | 3.5.3.1 | rocF | -
D alanyl aminopeptidase | D-Alanyl-D-alanine + H2O -> 2 D-Alanine | extracellular space | 3.4.13.22 | FHY06_RS01965 | -
Dihydroxy acid dehydratase  2 3 dihydroxy 3 methylpentanoate | (R)-2,3-Dihydroxy-3-methylpentanoate -> H2O + R 2 Oxo 3 methylpentanoate | cytosol | - | ilvD | -
Isoleucine dehydrogenase | H2O + L-Isoleucine + NAD+ <-> H+ + NADH + Ammonium + R 2 Oxo 3 methylpentanoate | cytosol | 1.4.1.20, 1.4.1.9 | WP_019652279.1 | -
Histidinol phosphate transaminase | L-Glutamate + 3-(Imidazol-4-yl)-2-oxopropyl phosphate -> 2-Oxoglutarate + H+ + L-Histidinol phosphate | cytosol | 2.6.1.9 | WP_019655617.1 | -
Imidazolonepropionase | H2O + 4-Imidazolone-5-propanoate -> N-Formimidoyl-L-glutamate | cytosol | 3.5.2, 3.5.2.7 | WP_019658566.1 | -
Methylmalonate semialdehyde dehydrogenase  acylating | CoA + NAD+ + S Methylmalonate semialdehyde -> CO2 + NADH + Propanoyl-CoA | cytosol | - | - | -
5 deoxyribos 5 ylhomocysteinase | H2O + S-Ribosyl-L-homocysteine -> L-Homocysteine + D-Ribose | cytosol | 4.4.1.21 | - | -